One subsystem of GCA_009680455.1 (dienerlab/2026_strain_course), a genome-scale metabolic model of an organism or community that the file does not name: 77 reactions and 12 genes.

reaction | equation | compartment | EC | gene rule | PMID
ATP:D-glucose 6-phosphotransferase | ATP + D-Glucose => H+ + ADP + D-glucose-6-phosphate | cytosol | 2.7.1.1, 2.7.1.2 | WKRD01000015_1_10 | -
D-glucose-6-phosphate aldose-ketose-isomerase | D-glucose-6-phosphate <=> D-fructose-6-phosphate | cytosol | 5.3.1.9 | WKRD01000001_1_353 or WKRD01000005_1_249 | -
ATP:D-fructose-6-phosphate 1-phosphotransferase | ATP + D-fructose-6-phosphate => H+ + ADP + D-fructose-1,6-bisphosphate | cytosol | 2.7.1.11 | WKRD01000006_1_58 or WKRD01000012_1_9 | -
D-fructose-1,6-bisphosphate D-glyceraldehyde-3-phosphate-lyase (glycerone-phosphate-forming) | D-fructose-1,6-bisphosphate <=> Glycerone-phosphate + Glyceraldehyde3-phosphate | cytosol | 4.1.2.13 | WKRD01000008_1_139 | -
D-glyceraldehyde-3-phosphate aldose-ketose-isomerase | Glyceraldehyde3-phosphate <=> Glycerone-phosphate | cytosol | 5.3.1.1 | WKRD01000007_1_146 | -
Sedoheptulose 1,7-bisphosphate D-glyceraldehyde-3-phosphate-lyase | Sedoheptulose 1,7-bisphosphate <=> Glycerone-phosphate + D-Erythrose4-phosphate | cytosol | 4.1.2.13 | WKRD01000008_1_139 | -
D-Fructose 1-phosphate D-glyceraldehyde-3-phosphate-lyase | D-fructose-1-phosphate <=> Glycerone-phosphate + D-Glyceraldehyde | cytosol | 4.1.2.13 | WKRD01000008_1_139 | -
beta-D-fructose-1,6-bisphosphate D-glyceraldehyde-3-phosphate-lyase (glycerone-phosphate-forming) | 1,6-di-O-phosphonato-beta-D-fructofuranose <=> Glycerone-phosphate + Glyceraldehyde3-phosphate | cytosol | 4.1.2.13 | WKRD01000008_1_139 | -
D-Glyceraldehyde-3-phosphate:NAD+ oxidoreductase(phosphorylating) | Phosphate + NAD + Glyceraldehyde3-phosphate <=> H+ + NADH + 1,3-Bisphospho-D-glycerate | cytosol | 1.2.1.12 | WKRD01000007_1_144 | -
ATP:3-phospho-D-glycerate 1-phosphotransferase | ATP + 3-Phosphoglycerate <=> ADP + 1,3-Bisphospho-D-glycerate | cytosol | 2.7.2.3 | WKRD01000007_1_145 | -
3-phospho-D-glycerate 1,2-phosphomutase | H+ + 1,3-Bisphospho-D-glycerate => DPG | cytosol | 5.4.2.11 | - | -
2,3-bisphospho-D-glycerate 2-phosphohydrolase | H2O + DPG => Phosphate + 2 H+ + 3-Phosphoglycerate | cytosol | 5.4.2.11 | - | -
2-Phospho-D-glycerate 2,3-phosphomutase | 2-Phospho-D-glycerate <=> 3-Phosphoglycerate | cytosol | 5.4.2.12 | WKRD01000007_1_147 | -
CTP:D-fructose-6-phosphate 1-phosphotransferase | CTP + D-fructose-6-phosphate => H+ + CDP + D-fructose-1,6-bisphosphate | cytosol | 2.7.1.11 | WKRD01000006_1_58 or WKRD01000012_1_9 | -
CTP:pyruvate 2-O-phosphotransferase | H+ + Phosphoenolpyruvate + CDP => Pyruvate + CTP | cytosol | 2.7.1.40 | WKRD01000007_1_201 | -
CTP:Sedoheptulose 7-phosphate 1-phosphotransferase | CTP + Sedoheptulose7-phosphate => H+ + CDP + Sedoheptulose 1,7-bisphosphate | cytosol | 2.7.1.11 | WKRD01000006_1_58 or WKRD01000012_1_9 | -
CTP:D-Tagatose 6-phosphate 1-phosphotransferase | CTP + D-Tagatose 6-phosphate => H+ + CDP + D-Tagatose 1,6-biphosphate | cytosol | 2.7.1.11 | WKRD01000006_1_58 or WKRD01000012_1_9 | -
CTP:D-fructose-6-phosphate 1-phosphotransferase | CTP + 6-O-phosphonato-beta-D-fructofuranose => H+ + CDP + 1,6-di-O-phosphonato-beta-D-fructofuranose | cytosol | 2.7.1.11 | WKRD01000006_1_58 or WKRD01000012_1_9 | -
UTP:D-fructose-6-phosphate 1-phosphotransferase | UTP + D-fructose-6-phosphate => H+ + UDP + D-fructose-1,6-bisphosphate | cytosol | 2.7.1.11 | WKRD01000006_1_58 or WKRD01000012_1_9 | -
ITP:D-fructose-6-phosphate 1-phosphotransferase | ITP + D-fructose-6-phosphate => H+ + IDP + D-fructose-1,6-bisphosphate | cytosol | 2.7.1.11 | WKRD01000006_1_58 or WKRD01000012_1_9 | -
ITP:pyruvate 2-O-phosphotransferase | H+ + Phosphoenolpyruvate + IDP => Pyruvate + ITP | cytosol | 2.7.1.40 | WKRD01000007_1_201 | -
ITP:D-glucose 6-phosphotransferase | D-Glucose + ITP => H+ + D-glucose-6-phosphate + IDP | cytosol | 2.7.1.1, 2.7.1.2 | WKRD01000015_1_10 | -
alpha-D-Glucose 6-phosphate ketol-isomerase | D-glucose-6-phosphate <=> beta-D-Glucose 6-phosphate | cytosol | 5.3.1.9 | WKRD01000001_1_353 or WKRD01000005_1_249 | -
beta-D-Glucose 6-phosphate ketol-isomerase | beta-D-Glucose 6-phosphate <=> D-fructose-6-phosphate | cytosol | 5.3.1.9 | WKRD01000001_1_353 or WKRD01000005_1_249 | -
ITP:D-fructose 6-phosphotransferase | ITP + D-Fructose => H+ + IDP + D-fructose-6-phosphate | cytosol | 2.7.1.1, 2.7.1.2 | WKRD01000015_1_10 | -
ITP:D-mannose 6-phosphotransferase | ITP + D-Mannose => H+ + IDP + D-mannose-6-phosphate | cytosol | 2.7.1.1, 2.7.1.2 | WKRD01000015_1_10 | -
ITP:Sedoheptulose 7-phosphate 1-phosphotransferase | ITP + Sedoheptulose7-phosphate => H+ + IDP + Sedoheptulose 1,7-bisphosphate | cytosol | 2.7.1.11 | WKRD01000006_1_58 or WKRD01000012_1_9 | -
ITP:D-glucosamine 6-phosphotransferase | ITP + GLUM => H+ + IDP + D-Glucosamine phosphate | cytosol | 2.7.1.1, 2.7.1.2 | WKRD01000015_1_10 | -
ITP:D-hexose 6-phosphotransferase | ITP + D-Hexose => IDP + D-Hexose 6-phosphate | cytosol | 2.7.1.1, 2.7.1.2 | WKRD01000015_1_10 | -
ITP:D-hexose 6-phosphotransferase | ITP + Sorbitol => H+ + IDP + Sorbitol 6-phosphate | cytosol | 2.7.1.1, 2.7.1.2 | WKRD01000015_1_10 | -
ITP:D-Tagatose 6-phosphate 1-phosphotransferase | ITP + D-Tagatose 6-phosphate => H+ + IDP + D-Tagatose 1,6-biphosphate | cytosol | 2.7.1.11 | WKRD01000006_1_58 or WKRD01000012_1_9 | -
ITP:D-glucose 6-phosphotransferase | ITP + ALPHA-D-GLUCOSE => H+ + IDP + 6-O-phosphonato-alpha-D-glucopyranose | cytosol | 2.7.1.1, 2.7.1.2 | WKRD01000015_1_10 | -
alpha-D-Glucose 6-phosphate ketol-isomerase | 6-O-phosphonato-alpha-D-glucopyranose <=> 6-O-phosphonato-beta-D-fructofuranose | cytosol | 5.3.1.9 | WKRD01000001_1_353 or WKRD01000005_1_249 | -
UTP:D-fructose-6-phosphate 1-phosphotransferase | UTP + 6-O-phosphonato-beta-D-fructofuranose => H+ + UDP + 1,6-di-O-phosphonato-beta-D-fructofuranose | cytosol | 2.7.1.11 | WKRD01000006_1_58 or WKRD01000012_1_9 | -
ITP:D-fructose-6-phosphate 1-phosphotransferase | ITP + 6-O-phosphonato-beta-D-fructofuranose => H+ + IDP + 1,6-di-O-phosphonato-beta-D-fructofuranose | cytosol | 2.7.1.11 | WKRD01000006_1_58 or WKRD01000012_1_9 | -
ATP:D-fructose-6-phosphate 1-phosphotransferase | ATP + 6-O-phosphonato-beta-D-fructofuranose => H+ + ADP + 1,6-di-O-phosphonato-beta-D-fructofuranose | cytosol | 2.7.1.11 | WKRD01000006_1_58 or WKRD01000012_1_9 | -
ITP:D-glucose 6-phosphotransferase | beta-D-Glucose + ITP => H+ + IDP + beta-D-Glucose 6-phosphate | cytosol | 2.7.1.1, 2.7.1.2 | WKRD01000015_1_10 | -
ITP:D-fructose 6-phosphotransferase | ITP + D-Fructose => H+ + IDP + 6-O-phosphonato-beta-D-fructofuranose | cytosol | 2.7.1.1, 2.7.1.2 | WKRD01000015_1_10 | -
ITP:D-mannose 6-phosphotransferase | ITP + ALPHA-D-MANNOSE => H+ + IDP + D-mannose-6-phosphate | cytosol | 2.7.1.1, 2.7.1.2 | WKRD01000015_1_10 | -
ITP:D-mannose 6-phosphotransferase | ITP + beta-D-Mannose => H+ + IDP + D-mannose-6-phosphate | cytosol | 2.7.1.1, 2.7.1.2 | WKRD01000015_1_10 | -
ITP:D-glucosamine 6-phosphotransferase | ITP + beta-D-Glucosamine => H+ + IDP + D-Glucosamine phosphate | cytosol | 2.7.1.1, 2.7.1.2 | WKRD01000015_1_10 | -
2-phospho-D-glycerate hydro-lyase (phosphoenolpyruvate-forming) | 2-Phospho-D-glycerate <=> H2O + Phosphoenolpyruvate | cytosol | 4.2.1.11 | WKRD01000002_1_259 | -
ATP:pyruvate 2-O-phosphotransferase | H+ + ADP + Phosphoenolpyruvate => Pyruvate + ATP | cytosol | 2.7.1.40 | WKRD01000007_1_201 | -
GTP:pyruvate 2-O-phosphotransferase | H+ + Phosphoenolpyruvate + GDP => Pyruvate + GTP | cytosol | 2.7.1.40 | WKRD01000007_1_201 | -
UTP:pyruvate 2-O-phosphotransferase | H+ + UDP + Phosphoenolpyruvate => Pyruvate + UTP | cytosol | 2.7.1.40 | WKRD01000007_1_201 | -
UTP:Sedoheptulose 7-phosphate 1-phosphotransferase | UTP + Sedoheptulose7-phosphate => H+ + UDP + Sedoheptulose 1,7-bisphosphate | cytosol | 2.7.1.11 | WKRD01000006_1_58 or WKRD01000012_1_9 | -
UTP:D-Tagatose 6-phosphate 1-phosphotransferase | UTP + D-Tagatose 6-phosphate => H+ + UDP + D-Tagatose 1,6-biphosphate | cytosol | 2.7.1.11 | WKRD01000006_1_58 or WKRD01000012_1_9 | -
dATP:pyruvate 2-O-phosphotransferase | H+ + Phosphoenolpyruvate + dADP => Pyruvate + dATP | cytosol | 2.7.1.40 | WKRD01000007_1_201 | -
dATP:D-glucose 6-phosphotransferase | D-Glucose + dATP => H+ + D-glucose-6-phosphate + dADP | cytosol | 2.7.1.1, 2.7.1.2 | WKRD01000015_1_10 | -
dATP:D-fructose 6-phosphotransferase | D-Fructose + dATP => H+ + D-fructose-6-phosphate + dADP | cytosol | 2.7.1.1, 2.7.1.2 | WKRD01000015_1_10 | -
dATP:D-mannose 6-phosphotransferase | dATP + D-Mannose => H+ + D-mannose-6-phosphate + dADP | cytosol | 2.7.1.1, 2.7.1.2 | WKRD01000015_1_10 | -
dATP:D-glucosamine 6-phosphotransferase | dATP + GLUM => H+ + D-Glucosamine phosphate + dADP | cytosol | 2.7.1.1, 2.7.1.2 | WKRD01000015_1_10 | -
dATP:D-hexose 6-phosphotransferase | dATP + D-Hexose => dADP + D-Hexose 6-phosphate | cytosol | 2.7.1.1, 2.7.1.2 | WKRD01000015_1_10 | -
dATP:D-hexose 6-phosphotransferase | dATP + Sorbitol => H+ + dADP + Sorbitol 6-phosphate | cytosol | 2.7.1.1, 2.7.1.2 | WKRD01000015_1_10 | -
dATP:D-glucose 6-phosphotransferase | dATP + ALPHA-D-GLUCOSE => H+ + dADP + 6-O-phosphonato-alpha-D-glucopyranose | cytosol | 2.7.1.1, 2.7.1.2 | WKRD01000015_1_10 | -
dATP:D-glucose 6-phosphotransferase | beta-D-Glucose + dATP => H+ + dADP + beta-D-Glucose 6-phosphate | cytosol | 2.7.1.1, 2.7.1.2 | WKRD01000015_1_10 | -
dATP:D-fructose 6-phosphotransferase | D-Fructose + dATP => H+ + dADP + 6-O-phosphonato-beta-D-fructofuranose | cytosol | 2.7.1.1, 2.7.1.2 | WKRD01000015_1_10 | -
dATP:D-mannose 6-phosphotransferase | dATP + ALPHA-D-MANNOSE => H+ + D-mannose-6-phosphate + dADP | cytosol | 2.7.1.1, 2.7.1.2 | WKRD01000015_1_10 | -
dATP:D-mannose 6-phosphotransferase | dATP + beta-D-Mannose => H+ + D-mannose-6-phosphate + dADP | cytosol | 2.7.1.1, 2.7.1.2 | WKRD01000015_1_10 | -
dATP:D-glucosamine 6-phosphotransferase | dATP + beta-D-Glucosamine => H+ + D-Glucosamine phosphate + dADP | cytosol | 2.7.1.1, 2.7.1.2 | WKRD01000015_1_10 | -
dGTP:pyruvate 2-O-phosphotransferase | H+ + Phosphoenolpyruvate + dGDP => Pyruvate + dGTP | cytosol | 2.7.1.40 | WKRD01000007_1_201 | -
NTP:pyruvate O2-phosphotransferase | H+ + Phosphoenolpyruvate + NDP => Pyruvate + NTP | cytosol | 2.7.1.40 | WKRD01000007_1_201 | -
ATP:D-fructose 6-phosphotransferase | ATP + D-Fructose => H+ + ADP + D-fructose-6-phosphate | cytosol | 2.7.1.1, 2.7.1.2 | WKRD01000015_1_10 | -
ATP:D-mannose 6-phosphotransferase | ATP + D-Mannose => H+ + ADP + D-mannose-6-phosphate | cytosol | 2.7.1.1, 2.7.1.2 | WKRD01000015_1_10 | -
ATP:beta-D-glucose 6-phosphotransferase | beta-D-Glucose + ATP => H+ + ADP + beta-D-Glucose 6-phosphate | cytosol | 2.7.1.1, 2.7.1.2 | WKRD01000015_1_10 | -
ATP:Sedoheptulose 7-phosphate 1-phosphotransferase | ATP + Sedoheptulose7-phosphate => H+ + ADP + Sedoheptulose 1,7-bisphosphate | cytosol | 2.7.1.11 | WKRD01000006_1_58 or WKRD01000012_1_9 | -
ATP:D-glucosamine 6-phosphotransferase | ATP + GLUM => H+ + ADP + D-Glucosamine phosphate | cytosol | 2.7.1.1, 2.7.1.2 | WKRD01000015_1_10 | -
ATP:D-hexose 6-phosphotransferase | ATP + D-Hexose => ADP + D-Hexose 6-phosphate | cytosol | 2.7.1.1, 2.7.1.2 | WKRD01000015_1_10 | -
ATP:D-hexose 6-phosphotransferase | ATP + Sorbitol => H+ + ADP + Sorbitol 6-phosphate | cytosol | 2.7.1.1, 2.7.1.2 | WKRD01000015_1_10 | -
ATP:D-tagatose-6-phosphate 1-phosphotransferase | ATP + D-Tagatose 6-phosphate => H+ + ADP + D-Tagatose 1,6-biphosphate | cytosol | 2.7.1.11 | WKRD01000006_1_58 or WKRD01000012_1_9 | -
3-Phospho-D-erythronate hydro-lyase | 3-Phospho-D-erythronate <=> H2O + Phosphoenol-4-deoxy-3-tetrulosonate | cytosol | 4.2.1.11 | WKRD01000002_1_259 | -
ATP:D-fructose 6-phosphotransferase | ATP + D-Fructose => H+ + ADP + 6-O-phosphonato-beta-D-fructofuranose | cytosol | 2.7.1.1, 2.7.1.2 | WKRD01000015_1_10 | -
ATP:D-mannose 6-phosphotransferase | ATP + ALPHA-D-MANNOSE => H+ + ADP + D-mannose-6-phosphate | cytosol | 2.7.1.1, 2.7.1.2 | WKRD01000015_1_10 | -
ATP:D-mannose 6-phosphotransferase | ATP + beta-D-Mannose => H+ + ADP + D-mannose-6-phosphate | cytosol | 2.7.1.1, 2.7.1.2 | WKRD01000015_1_10 | -
ATP:alpha-D-glucose 6-phosphotransferase | ATP + ALPHA-D-GLUCOSE => H+ + ADP + 6-O-phosphonato-alpha-D-glucopyranose | cytosol | 2.7.1.1, 2.7.1.2 | WKRD01000015_1_10 | -
ATP:D-glucosamine 6-phosphotransferase | ATP + beta-D-Glucosamine => H+ + ADP + D-Glucosamine phosphate | cytosol | 2.7.1.1, 2.7.1.2 | WKRD01000015_1_10 | -
ATP:D-fructose 6-phosphotransferase | ATP + FRUCTOSE => H+ + ADP + 6-O-phosphonato-beta-D-fructofuranose | cytosol | 2.7.1.1, 2.7.1.2 | WKRD01000015_1_10 | -

Subsystem: glycolysis III (from glucose)